tarmodelcandida (hongzhonglu/AlphaGEM): Pyrimidine metabolism
Organism: an organism or community that the file does not name
54 reactions and 30 genes.

1. carbamoyl-phosphate synthase (glutamine-hydrolysing), EC 2.1.3.2, 6.3.5.5
   2 ATP + bicarbonate + H2O + L-glutamine -> 2 ADP + carbamoyl phosphate + 2 H+ + L-glutamate + phosphate  (cytosol)
   Genes: A0A1D8PTD1 and Q5A8A6 and Q5AML6
   KEGG R00575; MetaNetX MNXR96485

2. aspartate carbamoyltransferase, EC 2.1.3.2, 6.3.5.5
   carbamoyl phosphate + L-aspartate -> H+ + N-carbamoyl-L-aspartate + phosphate  (cytosol)
   Genes: A0A1D8PTD1
   KEGG R01397; MetaNetX MNXR96080

3. dihydroorotase, EC 3.5.2.3
   (S)-dihydroorotate + H2O <-> H+ + N-carbamoyl-L-aspartate  (cytosol)
   Genes: Q5A1L8
   Evidence: PMID 2897615
   KEGG R01993; MetaNetX MNXR97428

4. dCMP deaminase, EC 3.5.4.12
   dCMP + H+ + H2O <-> ammonium + dUMP  (cytosol)
   Genes: A0A1D8PFW6
   KEGG R01663; MetaNetX MNXR97185

5. thymidylate synthase, EC 2.1.1.45
   5,10-methylenetetrahydrofolate + dUMP -> dihydrofolic acid + dTMP  (cytosol)
   Genes: P12461
   KEGG R02101; MetaNetX MNXR104889

6. dTMP kinase, EC 2.7.4.9
   ATP + dTMP -> ADP + dTDP  (cytosol)
   Genes: Q59TV7
   KEGG R02094; MetaNetX MNXR97804

7. nucleoside diphosphate kinase, EC 2.7.4.6
   ATP + dTDP -> ADP + dTTP  (cytosol)
   Genes: Q5AG68
   KEGG R02093; MetaNetX MNXR101937

8. 5'-nucleotidase (dTMP)
   dTMP + H2O -> phosphate + thymidine  (cytosol)
   Genes: Q5A1X9
   KEGG R01569; MetaNetX MNXR102035

9. thymidine kinase (ATP:thymidine)
   ATP + thymidine -> ADP + dTMP + H+  (cytosol)
   KEGG R01567; MetaNetX MNXR104885

10. uridylate kinase (dUMP), EC 2.7.4.14
   ATP + dUMP -> ADP + dUDP  (cytosol)
   Genes: Q59KZ3
   KEGG R02098; MetaNetX MNXR105160

11. nucleoside diphosphate kinase, EC 2.7.4.6
   ATP + dUDP <-> ADP + dUTP  (cytosol)
   Genes: Q5AG68
   KEGG R02331; MetaNetX MNXR101938

12. dUTP diphosphatase, EC 3.6.1.23
   dUTP + H2O -> diphosphate + dUMP + H+  (cytosol)
   Genes: Q59N80 or P0CY19
   KEGG R02100; MetaNetX MNXR97822

13. 5'-nucleotidase (dUMP)
   dUMP + H2O -> 2'-deoxyuridine + phosphate  (cytosol)
   KEGG R02102; MetaNetX MNXR102028

14. deoxyuridine kinase (ATP:deoxyuridine)
   2'-deoxyuridine + ATP -> ADP + dUMP + H+  (cytosol)
   KEGG R02099; MetaNetX MNXR97817

15. dihydoorotic acid dehydrogenase, EC 1.3.98.1
   (S)-dihydroorotate + fumarate -> orotate + succinate  (cytosol)
   Genes: Q874I4
   Evidence: PMID 1409592
   KEGG R01867; MetaNetX MNXR97425

16. orotate phosphoribosyltransferase, EC 2.4.2.10
   diphosphate + orotidine 5'-(dihydrogen phosphate) <-> orotate + PRPP  (cytosol)
   Genes: A0A1D8PS11
   KEGG R01870; MetaNetX MNXR102231

17. uracil phosphoribosyltransferase, EC 2.4.2.9
   PRPP + uracil -> diphosphate + UMP  (cytosol)
   Genes: Q59QT3
   KEGG R00966; MetaNetX MNXR105142

18. UMP kinase, EC 2.7.4.14
   ATP + UMP -> ADP + UDP  (cytosol)
   Genes: Q59KZ3
   KEGG R00158; MetaNetX MNXR105118

19. nucleoside diphosphatase, EC 3.6.1.5
   H2O + UDP -> H+ + phosphate + UMP  (cytosol)
   Genes: Q5A1A4
   Evidence: PMID 10409709
   KEGG R00155; MetaNetX MNXR101931

20. nucleoside diphosphatase, EC 3.6.1.42
   H2O + UDP -> H+ + phosphate + UMP  (Golgi apparatus)
   Genes: Q8TGH6
   KEGG R00155; MetaNetX MNXR101931

21. nucleoside-diphosphate kinase (ATP:UDP), EC 2.7.4.6
   ATP + UDP -> ADP + UTP  (cytosol)
   Genes: Q5AG68
   KEGG R00156; MetaNetX MNXR101935

22. CTP synthase (glutamine), EC 6.3.4.2
   ATP + H2O + L-glutamine + UTP -> ADP + CTP + 2 H+ + L-glutamate + phosphate  (cytosol)
   Genes: Q5AK79
   KEGG R00573; MetaNetX MNXR96945

23. nucleoside triphosphatase, EC 3.6.1.5
   CTP + H2O -> CDP + H+ + phosphate  (cytosol)
   Genes: Q5A1A4
   KEGG R00569; MetaNetX MNXR102045

24. nucleoside diphosphatase, EC 3.6.1.5
   CDP + H2O -> CMP + H+ + phosphate  (cytosol)
   Genes: Q5A1A4
   KEGG R00514; MetaNetX MNXR96559

25. nucleoside diphosphate kinase, EC 2.7.4.6
   ATP + CDP -> ADP + CTP  (cytosol)
   Genes: Q5AG68
   KEGG R00570; MetaNetX MNXR101936

26. ribonucleoside-triphosphate reductase (CTP)
   CTP + H+ + TRX1 -> dCTP + H2O + TRX1 disulphide  (cytosol)
   Genes: A0A1D8PU69
   KEGG R02022; MetaNetX MNXR104076
   Note: alternative MetaNetX ID MNXR137378 (PR #220) | model.S(601,742) curated (PR #222)

27. dCTP deaminase, EC 3.5.4.12
   dCTP + H+ + H2O -> ammonium + dUTP  (cytosol)
   Genes: A0A1D8PFW6
   KEGG R02325; MetaNetX MNXR97201

28. ribonucleotide reductase, EC 1.17.4.1
   CDP + H+ + TRX1 -> dCDP + H2O + TRX1 disulphide  (cytosol)
   Genes: A0A1D8PT08 or A0A1D8PI17
   KEGG R02024; MetaNetX MNXR104064
   Note: alternative MetaNetX ID MNXR137339 (PR #220) | model.S(601,747) curated (PR #222)

29. nucleoside diphosphate kinase, EC 2.7.4.6
   ATP + dCDP -> ADP + dCTP  (cytosol)
   Genes: Q5AG68
   KEGG R02326; MetaNetX MNXR101939

30. cytidylate kinase (dCMP)
   ATP + dCMP <-> ADP + dCDP  (cytosol)
   Genes: Q59KZ3
   KEGG R01665; MetaNetX MNXR97053

31. CTP synthase (NH3), EC 6.3.4.2
   ammonium + ATP + UTP -> ADP + CTP + 2 H+ + phosphate  (cytosol)
   Genes: Q5AK79
   KEGG R00571; MetaNetX MNXR96944

32. nucleoside triphosphatase, EC 3.6.1.5
   H2O + UTP -> H+ + phosphate + UDP  (cytosol)
   Genes: Q5A1A4
   Evidence: PMID 10409709
   KEGG R00159; MetaNetX MNXR101933

33. ribonucleoside-triphosphate reductase (UTP)
   H+ + UTP + TRX1 -> dUTP + H2O + TRX1 disulphide  (cytosol)
   Genes: A0A1D8PU69
   KEGG R02023; MetaNetX MNXR104079
   Note: alternative MetaNetX ID MNXR137379 (PR #220) | model.S(601,744) curated (PR #222)

34. orotidine-5'-phosphate decarboxylase, EC 4.1.1.23
   H+ + orotidine 5'-(dihydrogen phosphate) -> CO2 + UMP  (cytosol)
   Genes: P13649
   KEGG R00965; MetaNetX MNXR102190

35. ribonucleotide reductase, EC 1.17.4.1
   CDP + H+ + TRX1 -> dCDP + H2O + TRX1 disulphide  (nucleus)
   Genes: A0A1D8PT08 or A0A1D8PI17
   KEGG R02024; MetaNetX MNXR104064
   Note: alternative MetaNetX ID MNXR137339 (PR #220) | model.S(607,748) curated (PR #222)

36. UMP kinase, EC 2.7.4.14
   ATP + UMP -> ADP + UDP  (nucleus)
   Genes: Q59KZ3
   KEGG R00158; MetaNetX MNXR105118

37. uridylate kinase (dUMP), EC 2.7.4.14
   ATP + dUMP -> ADP + dUDP  (nucleus)
   Genes: Q59KZ3
   KEGG R02098; MetaNetX MNXR105160

38. 5'-nucleotidase (dCMP)
   dCMP + H2O -> deoxycytidine + phosphate  (cytosol)
   Genes: Q5A1X9
   KEGG R01664; MetaNetX MNXR102033

39. deoxycytidine deaminase, EC 3.5.4.5
   deoxycytidine + H+ + H2O -> 2'-deoxyuridine + ammonium  (cytosol)
   Genes: A0A1D8PMQ1
   KEGG R02485; MetaNetX MNXR97207

40. CMP nucleosidase
   CMP + H2O -> cytosine + ribose-5-phosphate  (cytosol)
   MetaNetX MNXR96804

41. cytosine deaminase, EC 3.5.4.1
   cytosine + H+ + H2O -> ammonium + uracil  (cytosol)
   Genes: P78594
   KEGG R00974; MetaNetX MNXR96927

42. yUMP synthetase, EC 5.4.99.-, 5.4.99.25, 5.4.99.44, 5.4.99.45
   ribose-5-phosphate + uracil <-> H2O + pseudouridine 5'-phosphate  (cytosol)
   Genes: Q59N30 or A0A1D8PN62 or Q59S63

43. pyrimidine-nucleoside phosphorylase (uracil)
   phosphate + uridine <-> alpha-D-ribose 1-phosphate(2-) + uracil  (cytosol)
   KEGG R01876; MetaNetX MNXR103377

44. cytidylate kinase (CMP)
   ATP + CMP -> ADP + CDP  (cytosol)
   Genes: Q59KZ3
   KEGG R00512; MetaNetX MNXR97047

45. alkaline phosphatase, EC 3.1.3.-
   H2O + uridine 2'-phosphate -> phosphate + uridine  (cytosol)
   MetaNetX MNXR118730
   Note: added after the Biolog update (PR #149); rhea:37355;uridine 2'-phosphate_P Source

46. uridine kinase (ATP:uridine), EC 2.7.1.48
   ATP + uridine -> ADP + H+ + UMP  (cytosol)
   Genes: Q5A9Z7 or Q5ANN6
   KEGG R00964; MetaNetX MNXR105162

47. uridine kinase (GTP:uridine), EC 2.7.1.48
   GTP + uridine -> GDP + H+ + UMP  (cytosol)
   Genes: Q5A9Z7 or Q5ANN6
   KEGG R00968; MetaNetX MNXR105163

48. uridine hydrolase, EC 3.2.2.3
   H2O + uridine -> D-ribose + uracil  (cytosol)
   Genes: A0A1D8PI06
   Evidence: PMID 23670538
   KEGG R01080; MetaNetX MNXR105161

49. Uridine 3'-monophosphate phosphohydrolase, EC 3.1.3.6
   H2O + 3'-UMP -> phosphate + uridine  (cytosol)
   KEGG R01877; MetaNetX MNXR94932
   Note: added after the Biolog update (PR #149); rhea:27890;3'-UMP_P Source

50. alkaline phosphatase, EC 3.1.3.-
   H2O + cytidine 2'-phosphate -> cytidine + phosphate  (cytosol)
   MetaNetX MNXR118731
   Note: added after the Biolog update (PR #149); rhea:37351;cytidine 2'-phosphate_P Source

51. cytidine deaminase, EC 3.5.4.5
   cytidine + H+ + H2O -> ammonium + uridine  (cytosol)
   Genes: A0A1D8PMQ1
   KEGG R01878; MetaNetX MNXR97039

52. cytidine kinase (GTP), EC 2.7.1.48
   cytidine + GTP -> CMP + GDP + H+  (cytosol)
   Genes: Q5ANN6
   KEGG R00517; MetaNetX MNXR97042

53. deoxynucleotide 3'-phosphatase, EC 3.1.3.34
   H2O + thymidine 3'-monophosphate -> phosphate + thymidine  (cytosol)
   MetaNetX MNXR118741
   Note: added after the Biolog update (PR #149); rhea:37247;thymidine 3'-monophosphate_P Source

54. nucleotide-specific phosphatase (thymidine 5'-monophosphate)
   H2O + thymidine 5'-monophosphate -> phosphate + thymidine  (cytosol)
   Note: added after the Biolog update (PR #149); thymidine 5'-monophosphate_P Source